D-Alanine metabolism in Coprococcus sp. 2789STDY5608819 / [Clostridium] sp. CAG:264 (metagenomic species pangenome msp_0133)
Subsystem of Gut microbiome atlas model msp_0133, a genome-scale metabolic model of Coprococcus sp. 2789STDY5608819 / [Clostridium] sp. CAG:264 (metagenomic species pangenome msp_0133). It holds 3 reactions.
The model file names no subsystems; reactions are grouped by the subsystem or pathway that their identifiers have in BiGG, VMH, KEGG or MetaCyc, so a group may be only a fragment of its pathway.

1. L-Alanine racemase, EC 5.1.1.1
   L-Alanine <-> D-Alanine  (cytosol)

2. D-AlanineD-Alanine ligase (ADP-forming), EC 6.3.2.4
   ATP + 2 D-Alanine -> ADP + Phosphate + H+ + Ala-Ala  (cytosol)

3. D-Alanine:poly(ribitol phosphate) ligase (AMP-forming), EC 6.1.1.13
   ATP + D-Alanine + (Ribitol phosphate)n <-> PPi + AMP + O-D-Alanyl-poly(ribitol phosphate)  (cytosol)